One subsystem of Fischerella-sp-NIES-3754 (paromita98/RECONSTRUCTION-OF-GENOME-SCALE-METABOLIC-MODEL), a genome-scale metabolic model of an organism or community that the file does not name: 11 reactions and 3 genes.

- 3 H2O + GTP -> PPi + 3 H+ + Formate + 2,5-Diamino-6-(5'-phosphoribosylamino)-4-pyrimidineone in the cytosol. GTP 7,8-8,9-dihydrolase (diphosphate-forming) (EC 3.5.4.25), encoded by NZ_AP017305_1_2263978_2265549.
- H2O + H+ + 2,5-Diamino-6-(5'-phosphoribosylamino)-4-pyrimidineone -> NH3 + 5-Amino-6--5-phosphoribosylaminouracil in the cytosol. 2,5-Diamino-6-hydroxy-4-(5-phosphoribosylamino)-pyrimidine 2-aminohydrolase (EC 3.5.4.26), encoded by NZ_AP017305_1_1525025_1526086.
- H+ + NADH + 2,5-Diamino-6-(5'-phosphoribosylamino)-4-pyrimidineone <-> NAD + 2,5-diamino-6-ribitylamino-4(3H)-pyrimidinone 5'-phosphate in the cytosol. 2,5-diamino-6-(5-phospho-D-ribitylamino)pyrimidin-4(3H)-one:NAD+ 1'-oxidoreductase (EC 1.1.1.302), no gene assigned.
- H+ + NADPH + 2,5-Diamino-6-(5'-phosphoribosylamino)-4-pyrimidineone <-> NADP + 2,5-diamino-6-ribitylamino-4(3H)-pyrimidinone 5'-phosphate in the cytosol. 2,5-diamino-6-(5-phospho-D-ribitylamino)pyrimidin-4(3H)-one:NADP+ 1'-oxidoreductase (EC 1.1.1.302), no gene assigned.
- H2O + H+ + 2,5-diamino-6-ribitylamino-4(3H)-pyrimidinone 5'-phosphate -> NH3 + 5-Amino-6--5-phosphoribitylaminouracil in the cytosol. 2,5-diamino-6-ribitylamino-4(3H)-pyrimidinone 5'-phosphate deaminase (EC 3.5.4.26), encoded by NZ_AP017305_1_1525025_1526086.
- H2O + 5-Amino-6--5-phosphoribitylaminouracil -> Phosphate + 4--1-D-Ribitylamino-5-aminouracil in the cytosol. pyrimidine phosphatase (EC 3.1.3.104), no gene assigned.
- 4--1-D-Ribitylamino-5-aminouracil + 3-4-dihydroxy-2-butanone4-phosphate <-> 2 H2O + Phosphate + H+ + 6-7-Dimethyl-8--1-D-ribityllumazine in the cytosol. 5-amino-6-(D-ribitylamino)uracil butanedionetransferase (EC 2.5.1.78), no gene assigned.
- H+ + 2 6-7-Dimethyl-8--1-D-ribityllumazine -> Riboflavin + 4--1-D-Ribitylamino-5-aminouracil in the cytosol. 6,7-Dimethyl-8-(1-D-ribityl)lumazine:6,7-dimethyl-8-(1-D-ribityl)lumazine 2,3-butanediyltransferase (EC 2.5.1.9), no gene assigned.
- Riboflavin + ATP -> H+ + ADP + FMN in the cytosol. ATP:riboflavin 5'-phosphotransferase (EC 2.7.1.26), encoded by NZ_AP017305_1_5456662_5455829.
- ATP + FMN <-> PPi + FAD in the cytosol. ATP:FMN adenylyltransferase (EC 2.7.7.2), encoded by NZ_AP017305_1_5456662_5455829.
- D-Ribulose5-phosphate -> H+ + Formate + 3-4-dihydroxy-2-butanone4-phosphate in the cytosol. D-ribulose 5-phosphate formate-lyase (L-3,4-dihydroxybutan-2-one 4-phosphate-forming) (EC 4.1.99.12), encoded by NZ_AP017305_1_2263978_2265549.

Genes: NZ_AP017305_1_5456662_5455829, NZ_AP017305_1_2263978_2265549, NZ_AP017305_1_1525025_1526086

Subsystem: flavin biosynthesis III (fungi)